Quorum sensing - Staphylococcus aureus subsp. aureus T0131 (MRSA)
KEGG pathway sut02024
Organism: Staphylococcus aureus subsp. aureus T0131 (MRSA) (Prokaryotes > Bacteria > Bacilli > Staphylococcus)
Derived from the reference map by orthology, which does not show that the pathway is active here.
Class: Cellular Processes > Cellular community - prokaryotes

Quorum sensing (QS) is a regulatory system that allows bacteria to share information about cell density and adjust gene expression accordingly. All QS bacteria produce and release chemical signal molecules called autoinducers (AIs) that increase in concentration as a function of cell density. The most commonly studied AIs belong to one of the following three categories: acylated homoserine lactones, also referred to as AI-1, used by Gram-negative bacteria; peptide signals, used by Gram-positive bacteria; and AI-2, used by both Gram-negative and Gram-positive bacteria. QS can be divided into at least 4 steps: production of AIs by the bacterial cell; release of AIs, either actively or passively, into the surrounding environment; recognition of AIs by specific receptors; and leading to changes in gene regulation once they exceed a threshold concentration. The processes controlled by QS include virulence, competence, conjugation, antibiotic production, motility, sporulation, and biofilm formation.

## Interactions and regulation (reference wiring, genes placed by orthology)
- SAT0131_02184 [agrD] is linked to SAT0131_02188 [agrC] via AIP-1/AIP-2/AIP-3.
- SAT0131_02188 [agrC] activates SAT0131_02189 [agrA] by phosphorylation.
- SAT0131_02189 [agrA] induces expression of SAT0131_02189 [agrA], SAT0131_02188 [agrC], SAT0131_02184 [agrD], SAT0131_02183 [agrB], SAT0131_02182 [hld] and SAT0131_01218 [psmB]/SAT0131_01219 [psmB].
- SAT0131_02298 [luxS] is linked to R-THMF (relation type not given).
- SAT0131_02183 [agrB] is linked to SAT0131_02188 [agrC] via GBAP.
- SAT0131_02189 [agrA] induces expression of SAT0131_01083 [sspA]/SAT0131_01929 [sspA]/SAT0131_01933 [sspA].

## Genes
- SAT0131_02298: S-ribosylhomocysteine lyase [K07173; EC 4.4.1.21]
- SAT0131_01360: RNA-binding protein Hfq [K03666]
- SAT0131_01439: Anthranilate synthase component I [K01657; EC 4.1.3.27]
- SAT0131_01440: Anthranilate synthase component II [K01658; EC 4.1.3.27]
- SAT0131_02238: Two component transcriptional regulator, winged helix family [K07667]
- SAT0131_00221: Possible o-succinylbenzoate--CoA ligase [K01897; EC 6.2.1.3]
- SAT0131_01885: Riboflavin biosynthesis protein RibD [K11752; EC 3.5.4.26, 1.1.1.193]
- SAT0131_00685: hypothetical protein [K09936]
- SAT0131_02184: Staphylococcal accessory gene regulator protein D [K07800]
- SAT0131_02183: Accessory gene regulator protein B [K07813]
- SAT0131_02188: AgrC [K07706; EC 2.7.13.3]
- SAT0131_02189: Accessory gene regulator A [K07707]
- SAT0131_02182: Delta-hemolysin [K11039]
- SAT0131_01218: hemolytic family protein [K20337]
- SAT0131_01219: hemolytic family protein [K20337]
- SAT0131_01874: HTH-type transcriptional regulator rot [K20338]
- SAT0131_01023: Oligopeptide ABC superfamily ATP binding cassette transporter, binding protein [K15580]
- SAT0131_01019: Binding-protein-dependent transport systems inner membrane component [K15581]
- SAT0131_01020: Binding-protein-dependent transport systems inner membrane component [K15582]
- SAT0131_01021: Oligopeptide/dipeptide ABC transporter, ATPase subunit [K15583]
- SAT0131_01022: ABC transporter-related protein [K10823]
- SAT0131_00194: RGD-containing lipoprotein [K02035]
- SAT0131_00227: ABC superfamily ATP binding cassette transporter, binding protein [K02035]
- SAT0131_01024: Oligopeptide ABC transporter, oligopeptide-binding protein [K02035]
- SAT0131_00192: Nickel ABC transporter, permease subunit NikB [K02033]
- SAT0131_01027: Oligopeptide ABC superfamily ATP binding cassette transporter, membrane protein [K02033]
- SAT0131_01453: Putative oligopeptide transport system permease protein oppB2 [K02033]
- SAT0131_00193: Oligopeptide ABC superfamily ATP binding cassette transporter, membrane protein [K02034]
- SAT0131_01030: Oligopeptide ABC transporter, permease protein [K02034]
- SAT0131_01452: Putative oligopeptide transport system permease protein oppC2 [K02034]
- SAT0131_00191: ABC transporter ATP-binding protein [K02031, K02032]
- SAT0131_01025: Oligopeptide ABC transporter, ATP-binding protein, putative [K02031]
- SAT0131_01451: Putative oligopeptide transport ATP-binding protein oppD2 [K02031]
- SAT0131_01026: Oligopeptide ABC transporter, ATP-binding protein [K02032]
- SAT0131_01450: ABC-type dipeptide/oligopeptide/nickel transporter, ATPase component 2 [K02032]
- SAT0131_02366: Tagatose 1,6-diphosphate aldolase [K01635; EC 4.1.2.40]
- SAT0131_02249: Membrane protein oxaA [K03217]
- SAT0131_01083: Glutamyl endopeptidase [K01318; EC 3.4.21.19]
- SAT0131_01929: Serine protease splF [K01318; EC 3.4.21.19]
- SAT0131_01933: Serine protease splA [K01318; EC 3.4.21.19]
- SAT0131_01060: ComK family protein [K02250]
- SAT0131_01737: Protein translocase subunit secF / protein translocase subunit secD [K12257]
- SAT0131_00587: Preprotein translocase subunit secE [K03073]
- SAT0131_00851: Probable protein-export membrane protein secG [K03075]
- SAT0131_02403: Preprotein translocase subunit secY [K03076]
- SAT0131_02922: Preprotein translocase SecY subunit-like protein [K03076]
- SAT0131_01738: Protein translocase subunit yajC [K03210]
- SAT0131_00825: Protein translocase subunit secA 1 [K03070; EC 7.4.2.8]
- SAT0131_01285: Signal recognition particle-docking protein FtsY [K03110]
- SAT0131_01287: Signal recognition particle protein [K03106; EC 3.6.5.4]
- SAT0131_02139: Sphingomyelin phosphodiesterase [K01114; EC 3.1.4.3]
- SAT0131_01944: Lantibiotic [K20482]
- SAT0131_01943: Epidermin biosynthesis protein EpiB [K20483; EC 3.13.2.4]
- SAT0131_01942: Lantibiotic biosynthesis protein [K20484; EC 3.13.2.4]
- SAT0131_01940: Lantibiotic leader peptide processing serine protease [K20486; EC 3.4.21.-]
- SAT0131_01939: Lantibiotic immunity protein F [K20490]
- SAT0131_01938: Lantibiotic ABC transporter protein [K20491]
- SAT0131_01936: Lantibiotic ABC transporter protein [K20494]

## Compounds on the reference map, across all species
Oxygen; Orthophosphate; Sulfate; Succinate semialdehyde; 4-Aminobutanoate; L-Noradrenaline; L-Adrenaline; L-Fucose; N-Butyryl-L-homoserine lactone; N-(3-Oxooctanoyl)homoserine lactone; N-Heptanoylhomoserine lactone; N-(3-Hydroxy-7-cis-tetradecenoyl)homoserine lactone; 2-Heptyl-3-hydroxy-quinolone; AI-2; 3',5'-Cyclic diGMP; CAI-1; N-Acyl-L-homoserine lactone; cis-11-Methyl-2-dodecenoic acid; 2-Heptyl-4(1H)-quinolone; N-(4-Coumaroyl)-L-homoserine lactone; (4S)-4-Hydroxy-5-phosphooxypentane-2,3-dione; N-(3-Hydroxybutanoyl)-L-homoserine lactone; N-Hexanoyl-L-homoserine lactone; N-(3-Oxohexanoyl)-L-homoserine lactone; N-Octanoyl-L-homoserine lactone; N-3-Hydroxyoctanoyl-L-homoserine lactone; N-3-Oxo-dodecanoyl-L-homoserine lactone; cis-2-Dodecenoic acid; AIP-1; CSP; CSP; Blp; SHP2; SHP3; cCF10; iCF10; cAD1; iAD1; ComX pheromone; PhrA pentapeptide; PhrC pentapeptide; PhrE pentapeptide; PhrF pentapeptide; PhrG pentapeptide; PhrH pentapeptide; PhrK pentapeptide; NprX peptide; PapR peptide; AIP-2; AIP-3; AIP-4; AgrD peptide; AgrD1 peptide; GBAP; R-THMF

## Related pathways
- Flagellar assembly
